Channel-type facilitator in Mycobacterium tuberculosis H37Rv
Subsystem of Published model iNJ661, a genome-scale metabolic model of Mycobacterium tuberculosis H37Rv. It holds 2 reactions and 5 genes.
The model file names no subsystems; reactions are grouped by the subsystem or pathway that their identifiers have in BiGG, VMH, KEGG or MetaCyc, so a group may be only a fragment of its pathway.

reaction | equation | compartment | EC | gene rule | PMID
potassium proton antiporter | H+ [extraorganism] + potassium [cytosol] <-> H+ [cytosol] + potassium [extraorganism] | several | - | Rv3236c | -
nark | Nitrite [cytosol] -> Nitrite [extraorganism] | several | - | narK3 [Rv0261c] or narU [Rv0267] or (narK1 [Rv2329c] and narK2 [Rv1737c]) | -